One subsystem of AGORA2 Escherichia coli 10 0821, a genome-scale metabolic model of Escherichia coli 10 0821, version 2.01: 23 reactions and 22 genes.

- 2 ATP + L-glutamine + H2O + Bicarbonate => 2 ADP + Carbamoyl phosphate + L-glutamate + 2 H+ + phosphate in the cytosol. Carbamoyl-Phosphate Synthase (Glutamine-Hydrolysing) (EC 6.3.5.5), encoded by 1005469.3.256_4.peg or 1005469.3.257_1.peg. Rhea 18636; KEGG R00575; MetaNetX MNXR96485.
- L-aspartate + Carbamoyl phosphate => N-Carbamoyl-L-aspartate + H+ + phosphate in the cytosol. aspartate carbamoyltransferase (EC 2.1.3.2), encoded by 1005469.3.5053_5.peg. Rhea 20016; KEGG R01397; MetaNetX MNXR96080.
- (S)-dihydroorotate + H2O <=> N-Carbamoyl-L-aspartate + H+ in the cytosol. Dihydroorotase (EC 3.5.2.3), encoded by 1005469.3.1614_6.peg. Rhea 24299; KEGG R01993; MetaNetX MNXR97428.
- ATP + L-glutamine + H2O + UTP => ADP + CTP + L-glutamate + 2 H+ + phosphate in the cytosol. CTP Synthase (Glutamine) (EC 6.3.4.2), encoded by 1005469.3.3523_19.peg. Rhea 26429; KEGG R00573; MetaNetX MNXR96945.
- (S)-dihydroorotate + Ubiquinone-8 => Orotate + Ubiquinol-8 in the cytosol. dihydoorotic acid dehydrogenase (quinone8) (EC 1.3.5.2), encoded by 1005469.3.1301_12.peg. MetaNetX MNXR68704.
- Orotate + 5-Phospho-alpha-D-ribose 1-diphosphate => Orotidine 5-phosphate + Diphosphate in the cytosol. Orotidine-5-phosphate pyrophosphate phosphoribosyltransferase (EC 2.4.2.10), encoded by 1005469.3.4313_13.peg. MetaNetX MNXR69599.
- H+ + Orotidine 5-phosphate => CO2 + UMP in the cytosol. Orotidine-5-Phosphate Decarboxylase (EC 4.1.1.23), encoded by 1005469.3.1912_14.peg. Rhea 11599; KEGG R00965; MetaNetX MNXR102190.
- (S)-dihydroorotate + Menaquinone 8 => Menaquinol 8 + Orotate in the cytosol. dihydroorotic acid (menaquinone-8) (EC 1.3.5.2), encoded by 1005469.3.1301_12.peg. MetaNetX MNXR26702.
- ATP + Uridine => ADP + H+ + UMP in the cytosol. Uridine Kinase (ATP:Uridine) (EC 2.7.1.213, 2.7.1.48), encoded by BD73_RS11010 or WP_001295424.1 or (WP_000808389.1 or BD73_RS07610). KEGG R00964; MetaNetX MNXR105162.
- Cytidine + dCTP => CMP + dCDP + H+ in the cytosol. cytidine kinase (dCTP:Cytidine) (EC 2.7.1.48), encoded by BD73_RS11010 or (WP_000808389.1 or BD73_RS07610). MetaNetX MNXR73903.
- Cytidine + dUTP => CMP + dUDP + H+ in the cytosol. cytidine kinase (dUTP:Cytidine) (EC 2.7.1.48), encoded by BD73_RS11010 or (BD73_RS07610 or WP_000808389.1). MetaNetX MNXR73904.
- Cytidine + dATP => CMP + dADP + H+ in the cytosol. cytidine kinase (dATP:Cytidine) (EC 2.7.1.48), encoded by BD73_RS11010 or (BD73_RS07610 or WP_000808389.1). MetaNetX MNXR59265.
- Cytidine + dGTP => CMP + dGDP + H+ in the cytosol. cytidine kinase (dGTP:Cytidine) (EC 2.7.1.48), encoded by BD73_RS11010 or (BD73_RS07610 or WP_000808389.1). MetaNetX MNXR73843.
- Cytidine + dTTP => CMP + dTDP + H+ in the cytosol. cytidine kinase (dTTP:Cytidine) (EC 2.7.1.48), encoded by BD73_RS11010 or (BD73_RS07610 or WP_000808389.1). MetaNetX MNXR73844.
- GTP + Uridine => GDP + H+ + UMP in the cytosol. uridine kinase (GTP:Uridine) (EC 2.7.1.48), encoded by BD73_RS11010 or WP_001295424.1 or (WP_000808389.1 or BD73_RS07610). KEGG R00968; MetaNetX MNXR105163.
- ITP(3-) + Uridine => H+ + IDP(3-) + UMP in the cytosol. uridine kinase (ITP:Uridine) (EC 2.7.1.48), encoded by BD73_RS11010 or WP_001295424.1 or (BD73_RS07610 or WP_000808389.1). KEGG R00970; MetaNetX MNXR105164.
- Uridine + UTP => H+ + UDP + UMP in the cytosol. uridine kinase (UTP:Uridine) (EC 2.7.1.48), encoded by BD73_RS11010 or (BD73_RS07610 or WP_000808389.1). MetaNetX MNXR73712.
- dCTP + Uridine => dCDP + H+ + UMP in the cytosol. uridine kinase (dCTP:Uridine) (EC 2.7.1.48), encoded by BD73_RS11010 or (BD73_RS07610 or WP_000808389.1). MetaNetX MNXR73895.
- dUTP + Uridine => dUDP + H+ + UMP in the cytosol. uridine kinase (dUTP:Uridine) (EC 2.7.1.48), encoded by BD73_RS11010 or (WP_000808389.1 or BD73_RS07610). MetaNetX MNXR73896.
- dATP + Uridine => dADP + H+ + UMP in the cytosol. uridine kinase (dATP:Uridine) (EC 2.7.1.48), encoded by BD73_RS11010 or (BD73_RS07610 or WP_000808389.1). MetaNetX MNXR59266.
- dGTP + Uridine => dGDP + H+ + UMP in the cytosol. uridine kinase (dGTP:Uridine) (EC 2.7.1.48), encoded by BD73_RS11010 or (BD73_RS07610 or WP_000808389.1). MetaNetX MNXR73814.
- dTTP + Uridine => dTDP + H+ + UMP in the cytosol. uridine kinase (dTTP:Uridine) (EC 2.7.1.48), encoded by BD73_RS11010 or (BD73_RS07610 or WP_000808389.1). MetaNetX MNXR73845.
- alpha-D-Ribose 5-phosphate + uracil <=> H2O + Pseudouridine 5-phosphate in the cytosol. yUMP synthetase (EC 4.2.1.70), encoded by (BD73_RS05855 and BD73_RS09810) or (BD73_RS15035 and BD73_RS22220 and BD73_RS15870 and BD73_RS10430 and (WP_000846342.1 or BD73_RS16190) and (WP_000079092.1 or BD73_RS08540)). MetaNetX MNXR70083.

Genes: 1005469.3.5053_5.peg, 1005469.3.256_4.peg, 1005469.3.257_1.peg, 1005469.3.3523_19.peg, 1005469.3.1301_12.peg, 1005469.3.1614_6.peg, 1005469.3.1912_14.peg, 1005469.3.4313_13.peg, BD73_RS11010, WP_001295424.1, WP_000808389.1, BD73_RS07610, BD73_RS05855, BD73_RS09810, BD73_RS15035, BD73_RS22220, BD73_RS15870, BD73_RS10430, WP_000846342.1, BD73_RS16190, WP_000079092.1, BD73_RS08540

Subsystem: Pyrimidine synthesis